Pyrimidine metabolism in an organism or community that the file does not name
Subsystem of 2015_07_07_model (marichards/methanococcus), a genome-scale metabolic model of an organism or community that the file does not name. It holds 28 reactions and 22 genes.
The model file names no subsystems; reactions are grouped by the subsystem or pathway that their identifiers have in BiGG, VMH, KEGG or MetaCyc, so a group may be only a fragment of its pathway.

- ATP + dUDP <-> ADP + dUTP in the cytosol. ATP:nucleoside-diphosphate phosphatransferase (EC 2.7.4.6), encoded by mmp0283. KEGG R02331.
- H2O + dUTP -> PPi + dUMP in the cytosol. dUTP nucleotidohydrolase (EC 3.6.1.19, 3.6.1.23), encoded by mmp1075. KEGG R02100.
- dUMP + 5-10-Methylenetetrahydrofolate -> dTMP + Dihydrofolate in the cytosol. 5,10-Methylenetetrahydrofolate:dUMP C-methyltransferase (EC 2.1.1.45), encoded by mmp1379 or mmp0986. KEGG R02101.
- ATP + dTMP <-> ADP + dTDP in the cytosol. ATP:dTMP phosphotransferase (EC 2.7.4.12, 2.7.4.9), encoded by mmp1034. KEGG R02094.
- ATP + dTDP <-> ADP + TTP in the cytosol. ATP:nucleoside-diphosphate phosphatransferase (EC 2.7.4.6), encoded by mmp0283. KEGG R02093.
- H + H2O + Cytosine -> NH3 + Uracil in the cytosol. Cytosine aminohydrolase (EC 3.5.4.1), encoded by mmp0869. KEGG R00974.
- Uracil + PRPP -> PPi + UMP in the cytosol. UMP:pyrophosphate phosphoribosyltransferase (EC 2.4.2.9), encoded by mmp0680. KEGG R00966.
- ATP + UMP -> ADP + UDP in the cytosol. ATP:nucleoside-phosphate phosphotransferase (EC 2.7.4.4, 2.7.4.14, 2.7.4.22, 2.7.4.-), encoded by mmp0385. KEGG R00158.
- ribose-5-phosphate + Uracil -> H2O + Pseudouridine_5'-phosphate in the cytosol. Uracil hydro-lyase (adding D-ribose 5-phosphate) (EC 4.2.1.70), encoded by mmp0268. KEGG R01055.
- ATP + UDP <-> ADP + UTP in the cytosol. ATP:nucleoside-diphosphate phosphatransferase (EC 2.7.4.6), encoded by mmp0283. KEGG R00156.
- ATP + NH3 + UTP <-> 2 H + Phosphate + ADP + CTP in the cytosol. UTP:ammonia ligase(ADP-forming) (EC 6.3.4.2), encoded by mmp0893. KEGG R00571.
- ATP + CDP <-> ADP + CTP in the cytosol. ATP:nucleoside-diphosphate phosphatransferase (EC 2.7.4.6), encoded by mmp0283. KEGG R00570.
- Reduced thioredoxin + CTP -> Oxidized thioredoxin + H2O + dCTP in the cytosol. Ribonucleotide reductase: CTP (EC 1.17.4.2), encoded by mmp0227. KEGG R02022.
- ATP + dCDP <-> ADP + dCTP in the cytosol. ATP:nucleoside-diphosphate phosphatransferase (EC 2.7.4.6), encoded by mmp0283. KEGG R02326.
- H + Oxidized thioredoxin + NADPH <-> Reduced thioredoxin + NADP in the cytosol. TRDR (EC 1.6.4.5, 1.8.1.9), encoded by mmp0959. KEGG R02016.
- Reduced thioredoxin + UTP -> Oxidized thioredoxin + H2O + dUTP in the cytosol. Ribonucleotide reductase: UTP (EC 1.17.4.2), encoded by mmp0227. KEGG R02023.
- H2O + ATP + L-Glutamine + UTP -> 2 H + Phosphate + ADP + CTP + L-Glutamate in the cytosol. UTP:ammonia ligase(ADP-forming) (EC 6.3.4.2), encoded by mmp0893. KEGG R00573.
- H2O + UppppU -> UMP + UTP in the cytosol. P1,P4-Bis(5'-nucleosyl)-tetraphosphate nucleotidohydrolase (EC 3.6.1.17), encoded by mmp0331. KEGG R00969.
- ATP + dCMP <-> ADP + dCDP in the cytosol. ATP:CMP phosphotransferase (EC 2.7.4.14), encoded by mmp0626. KEGG R01665.
- ATP + CMP <-> ADP + CDP in the cytosol. ATP:CMP phosphotransferase (EC 2.7.4.14), encoded by mmp0626. KEGG R00512.
- H + H2O + 5-Methylcytosine -> NH3 + Thymine in the cytosol. 5-Methylcytosine aminohydrolase (EC 3.5.4.1), encoded by mmp0869. KEGG R01411.
- H2O + S-Dihydroorotate <-> H + N-Carbamoyl-L-aspartate in the cytosol. (S)-Dihydroorotate amidohydrolase (EC 3.5.2.3), encoded by mmp1009. KEGG R01993.
- H2O + 2 ATP + H2CO3 + L-Glutamine -> H + Phosphate + 2 ADP + L-Glutamate + Carbamoylphosphate in the cytosol. Carbon-dioxide:L-glutamine amido-ligase (ADP-forming, (EC 6.3.5.5), encoded by mmp1589 and mmp1013. KEGG R00575.
- L-Aspartate + Carbamoylphosphate -> 2 H + Phosphate + N-Carbamoyl-L-aspartate in the cytosol. Carbamoyl-phosphate:L-aspartate carbamoyltransferase (EC 2.1.3.2), encoded by mmp1104 or mmp1659. KEGG R01397.
- ITP + Cytidine <-> CMP + IDP in the cytosol. ITP:cytidine 5'-phosphotransferase (EC 2.7.1.48), encoded by mmp0626. KEGG R00962.
- NAD + S-Dihydroorotate <-> H + NADH + Orotate in the cytosol. (S)-Dihydroorotate:(acceptor) oxidoreductase (EC 1.3.1.14, 1.3.99.11, 1.3.3.2), no gene assigned. KEGG R01869.
- PRPP + Orotate -> PPi + Orotidylic_acid in the cytosol. Orotidine-5'-phosphate:pyrophosphate phosphoribosyltransferase (EC 2.4.2.10), encoded by mmp0079 or mmp1492. KEGG R01870.
- H + Orotidylic_acid -> CO2 + UMP in the cytosol. Orotidine-5'-phosphate carboxy-lyase (EC 4.1.1.23), encoded by mmp0602. KEGG R00965.